Xylene degradation in Streptococcus pseudopneumoniae IS7493
Subsystem of 1054460.4 (emmamglass/ProbioticsAndWomensHealth), a genome-scale metabolic model of Streptococcus pseudopneumoniae IS7493. It holds 3 reactions and 2 genes.
The model file names no subsystems; reactions are grouped by the subsystem or pathway that their identifiers have in BiGG, VMH, KEGG or MetaCyc, so a group may be only a fragment of its pathway.
Gene identifiers with a prefix, such as std:SPPN_00875, appear to be sequence matches in KEGG and can belong to other species.

- 4-Methylcatechol + O2 → 2-Hydroxy-5-methyl-cis,cis-muconic semialdehyde + H+ in the cytosol. 4-Methylcatechol:oxygen 2,3-oxidoreductase(decyclizing) (EC 1.13.11.2), encoded by std:SPPN_00875.
- 3-Methylcatechol + O2 → 2-Hydroxy-6-oxo-hept-2,4-dienoate + H+ in the cytosol. 3-Methylcatechol:oxygen 2,3-oxidoreductase(decyclizing) (EC 1.13.11.2), encoded by std:SPPN_00875.
- 2-Hydroxy-5-methyl-cis,cis-muconate ⇌ 2-Oxo-5-methyl-cis-muconate in the cytosol. 2-Hydroxy-5-Methyl-Cis,Cis-Muconate 2-Oxo-5-Methyl-Cis-Muconate Isomerase (EC 5.3.2.-), encoded by spn:SP_1017.